Fructose and mannose metabolism in Bacteroides nordii (metagenomic species pangenome msp_0054)
Subsystem of Gut microbiome atlas model msp_0054, a genome-scale metabolic model of Bacteroides nordii (metagenomic species pangenome msp_0054). It holds 18 reactions.
The model file names no subsystems; reactions are grouped by the subsystem or pathway that their identifiers have in BiGG, VMH, KEGG or MetaCyc, so a group may be only a fragment of its pathway.

1. D-Glucitol:NAD+ 2-oxidoreductase, EC 1.1.1.14, 1.1.1.15
   NAD + Sorbitol <-> NADH + H+ + D-Fructose  (cytosol)

2. Protein-N(pai)-phosphohistidine:sugar N(pai)-phosphotransferase, EC 2.7.1.69
   H+ + D-Fructose + Protein N-pros-phosphohistidine -> D-fructose-1-phosphate + Protein histidine  (cytosol)

3. ATP:D-fructose-1-phosphate 6-phosphotransferase, EC 2.7.1.56
   ATP + D-fructose-1-phosphate -> ADP + D-fructose-1,6-bisphosphate  (cytosol)

4. D-Fructose 1-phosphate D-glyceraldehyde-3-phosphate-lyase, EC 4.1.2.13
   D-fructose-1-phosphate -> Glycerone-phosphate + D-Glyceraldehyde  (cytosol)

5. L-Fuculose-1-phosphate lactaldehyde-lyase, EC 4.1.2.17
   L-Fuculose1-phosphate <-> Glycerone-phosphate + L-Lactaldehyde  (cytosol)

6. L-Rhamnulose-1-phosphate lactaldehyde-lyase, EC 4.1.2.19
   L-Rhamnulose 1-phosphate <-> Glycerone-phosphate + L-Lactaldehyde  (cytosol)

7. ATP:D-glyceraldehyde 3-phosphotransferase, EC 2.7.1.28
   ATP + D-Glyceraldehyde -> ADP + Glyceraldehyde3-phosphate  (cytosol)

8. L-Rhamnose ketol-isomerase, EC 5.3.1.14
   L-Rhamnose <-> L-Rhamnulose  (cytosol)

9. ATP:L-rhamnulose 1-phosphotransferase, EC 2.7.1.5
   ATP + L-Rhamnulose <-> ADP + L-Rhamnulose 1-phosphate  (cytosol)

10. ATP:6-deoxy-L-galactose 1-phosphotransferase, EC 2.7.1.52
   ATP + L-Fucose <-> ADP + L-Fucose 1-phosphate  (cytosol)

11. GTP:L-fucose-1-phosphate guanylyltransferase, EC 2.7.7.30
   GTP + L-Fucose 1-phosphate <-> PPi + GDP-L-fucose  (cytosol)

12. L-Fucose ketol-isomerase, EC 5.3.1.25
   L-Fucose <-> L-Fuculose  (cytosol)

13. Protein-N(pai)-phosphohistidine:sugar N(pai)-phosphotransferase, EC 2.7.1.69
   H+ + D-Mannose + Protein N-pros-phosphohistidine -> D-mannose-6-phosphate + Protein histidine  (cytosol)

14. D-Mannose 6-phosphate 1,6-phosphomutase, EC 5.4.2.8
   D-mannose-6-phosphate <-> D-Mannose1-phosphate  (cytosol)

15. GTP:alpha-D-mannose-1-phosphate guanylyltransferase, EC 2.7.7.13
   GTP + D-Mannose1-phosphate <-> PPi + GDP-mannose  (cytosol)

16. GDPmannose 4,6-hydro-lyase, EC 4.2.1.47
   GDP-mannose -> H2O + GDP-4-dehydro-D-rhamnose  (cytosol)

17. GDP-L-fucose:NADP+ 4-oxidoreductase (3,5-epimerizing), EC 1.1.1.271
   NADPH + H+ + GDP-4-dehydro-D-rhamnose -> NADP + GDP-L-fucose  (cytosol)

18. Protein-N(pai)-phosphohistidine:sugar N(pai)-phosphotransferase, EC 2.7.1.69
   H+ + L-Sorbose + Protein N-pros-phosphohistidine -> L-Sorbose 1P + Protein histidine  (cytosol)